output (mishakula-group/BioEMMA_article): heme b biosynthesis V (aerobic)
Organism: an organism or community that the file does not name
4 reactions and 2 genes.

reaction | equation | compartment | EC | gene rule | PMID
Uroporphyrinogen-III carboxy-lyase | 4 H+ + UroporphyrinogenIII -> 4 CO2 + CoproporphyrinogenIII | cytosol | 4.1.1.37 | GJPNBCKF_04102 | -
Coproporphyrinogen:oxygen oxidoreductase(decarboxylating) | 2 H+ + O2 + CoproporphyrinogenIII -> 2 H2O + 2 CO2 + ProtoporphyrinogenIX | cytosol | 1.3.3.3 | GJPNBCKF_01152 | -
coproporphyrinogen oxidase | 2 H+ + 2 O2 + CoproporphyrinogenIII -> 2 CO2 + 2 H2O2 + ProtoporphyrinogenIX | cytosol | 1.3.3.3 | GJPNBCKF_01152 | -
Uroporphyrinogen I carboxy-lyase | 4 H+ + UroporphyrinogenI -> 4 CO2 + CoproporphyrinogenI | cytosol | 4.1.1.37 | GJPNBCKF_04102 | -

Genes: GJPNBCKF_04102, GJPNBCKF_01152